PWY-8425 in an organism or community that the file does not name
Subsystem of GCA_009680455.1 (dienerlab/2026_strain_course), a genome-scale metabolic model of an organism or community that the file does not name. It holds 9 reactions and 1 gene.

- NADP + (R)-3-Hydroxyacyl-CoA <=> H+ + NADPH + 3-Oxoacyl-CoA in the cytosol. (3R)-3-Hydroxyacyl-CoA:NADP+ oxidoreductase (EC 1.1.1.36), no gene assigned. KEGG R01779; MetaNetX MNXR107165.
- NAD + M_3_Hydroxybutyryl_CoA <=> 2 H+ + NADH + Acetoacetyl-CoA in the cytosol. 3_Hydroxybutyryl_CoA_reductase (EC 1.1.1.36), encoded by WKRD01000006_1_18.
- H+ + NADPH + Acetoacetyl-CoA => NADP + (R)-3-Hydroxybutanoyl-CoA in the cytosol. (R)-3-Hydroxybutanoyl-CoA:NADP+ oxidoreductase (EC 1.1.1.36), encoded by WKRD01000006_1_18. KEGG R01977; MetaNetX MNXR107256.
- 2 H+ + NADPH + Acetoacetyl-CoA => NADP + 3-Hydroxybutanoyl-CoA in the cytosol. (S)-3-Hydroxybutanoyl-CoA:NADP+ oxidoreductase (EC 1.1.1.36), encoded by WKRD01000006_1_18. KEGG R05576; MetaNetX MNXR109694.
- H+ + NADPH + 3-Oxodecanoyl-CoA <=> NADP + (R)-Hydroxydecanoyl-CoA in the cytosol. (3R)-3-Hydroxyacyl-CoA:NADP+ oxidoreductase (EC 1.1.1.36), encoded by WKRD01000006_1_18.
- H+ + NADPH + 3-Oxododecanoyl-CoA <=> NADP + (R)-3-Hydroxydodecanoyl-CoA in the cytosol. (R)-Hydroxyacyl-CoA:NADP oxidoreductase (EC 1.1.1.36), encoded by WKRD01000006_1_18.
- H+ + NADPH + 3-Oxotetradecanoyl-CoA <=> NADP + (R)-3-hydroxytetradecanoyl-coa in the cytosol. (3R)-3-Hydroxyacyl-CoA:NADP+ oxidoreductase (EC 1.1.1.36), encoded by WKRD01000006_1_18.
- H+ + NADPH + 3-Oxohexanoyl-CoA <=> NADP + (R)-Hydroxyhexanoyl-CoA in the cytosol. (3R)-3-Hydroxyacyl-CoA:NADP+ oxidoreductase (EC 1.1.1.36), encoded by WKRD01000006_1_18.
- H+ + NADPH + 3-Oxooctanoyl-CoA <=> NADP + (R)-Hydroxyoctanoyl-CoA in the cytosol. (3R)-3-Hydroxyacyl-CoA:NADP+ oxidoreductase (EC 1.1.1.36), encoded by WKRD01000006_1_18.